Lactobacillus agilis DSM 20509 (Tjmoutinho/Lactobacillus): Galactose metabolism
Organism: Ligilactobacillus agilis DSM 20509
13 reactions and 15 genes.
The model file names no subsystems; reactions are grouped by the subsystem or pathway that their identifiers have in BiGG, VMH, KEGG or MetaCyc, so a group may be only a fragment of its pathway.

reaction | equation | compartment | EC | gene rule | PMID
UTP:D-Tagatose 6-phosphate 1-phosphotransferase | UTP + D-Tagatose 6-phosphate ⇌ UDP + H+ + D-Tagatose 1,6-biphosphate | cytosol | 2.7.1.11 | 1423718_._3_._peg_._1606 or 1423718_._3_._peg_._603 | -
CTP:D-Tagatose 6-phosphate 1-phosphotransferase | CTP + D-Tagatose 6-phosphate ⇌ H+ + CDP + D-Tagatose 1,6-biphosphate | cytosol | 2.7.1.11 | 1423718_._3_._peg_._1606 or 1423718_._3_._peg_._603 | -
ATP:D-tagatose-6-phosphate 1-phosphotransferase | ATP + D-Tagatose 6-phosphate ⇌ ADP + H+ + D-Tagatose 1,6-biphosphate | cytosol | 2.7.1.11, 2.7.1.144, 2.7.1.56 | 1423718_._3_._peg_._230 or 1423718_._3_._peg_._1815 or (1423718_._3_._peg_._1606 or 1423718_._3_._peg_._603) or 1423718_._3_._peg_._2029 | -
ITP:D-Tagatose 6-phosphate 1-phosphotransferase | ITP + D-Tagatose 6-phosphate ⇌ H+ + IDP + D-Tagatose 1,6-biphosphate | cytosol | 2.7.1.11 | 1423718_._3_._peg_._1606 or 1423718_._3_._peg_._603 | -
UDPglucose 4-epimerase | UDP-glucose ⇌ UDP-galactose | cytosol | 5.1.3.2 | 1423718_._3_._peg_._1729 | -
UDP-D-galactopyranose furanomutase | UDP-galactose ⇌ UDP-D-galacto-1,4-furanose | cytosol | 5.4.99.9 | 1423718_._3_._peg_._171 or 1423718_._3_._peg_._172 or 1423718_._3_._peg_._184 or 1423718_._3_._peg_._1925 | -
UTP:alpha-D-galactose-1-phosphate uridylyltransferase | UTP + D-Galactose 1-phosphate ⇌ PPi + UDP-galactose | cytosol | 2.7.7.10 | 1423718_._3_._peg_._1391 or 1423718_._3_._peg_._2028 | -
a-galactosidase (stachyose) | H2O + Stachyose → Galactose + Melitose | cytosol | 3.2.1.22 | 1423718_._3_._peg_._1770 or 1423718_._3_._peg_._2031 | -
melibiose galactohydrolase | H2O + Melibiose ⇌ D-Glucose + Galactose | cytosol | 3.2.1.22 | 1423718_._3_._peg_._1770 or 1423718_._3_._peg_._2031 | -
ATP:D-galactose 1-phosphotransferase | ATP + Galactose ⇌ ADP + H+ + D-Galactose 1-phosphate | cytosol | 2.7.1.6 | 1423718_._3_._peg_._2029 | -
Raffinose galactohydrolase | H2O + Melitose → Sucrose + Galactose | cytosol | 3.2.1.22 | 1423718_._3_._peg_._1770 or 1423718_._3_._peg_._2031 | -
sucrose glucohydrolase | H2O + Sucrose → D-Glucose + D-Fructose | cytosol | 3.2.1.10, 3.2.1.20, 3.2.1.48 | 1423718_._3_._peg_._475 | -
rxn03838 | H2O + Manninotriose → Galactose + Melibiose | cytosol | 3.2.1.22 | 1423718_._3_._peg_._1770 or 1423718_._3_._peg_._2031 | -

Genes: 1423718_._3_._peg_._1606, 1423718_._3_._peg_._603, 1423718_._3_._peg_._230, 1423718_._3_._peg_._1815, 1423718_._3_._peg_._2029, 1423718_._3_._peg_._1729, 1423718_._3_._peg_._475, 1423718_._3_._peg_._171, 1423718_._3_._peg_._172, 1423718_._3_._peg_._184, 1423718_._3_._peg_._1925, 1423718_._3_._peg_._1770, 1423718_._3_._peg_._2031, 1423718_._3_._peg_._1391, 1423718_._3_._peg_._2028